Transport, extracellular in Staphylococcus aureus subsp aureus CIG1233 (part 2 of 2)
Subsystem of AGORA2 Staphylococcus aureus subsp aureus CIG1233, a genome-scale metabolic model of Staphylococcus aureus subsp aureus CIG1233, version 2.01. It holds 183 reactions and 146 genes.

86. Glycyl-L-phenylalanine transport via ABC system
   ATP [cytosol] + Glycylphenylalanine [extracellular space] + Water [cytosol] → ADP [cytosol] + Glycylphenylalanine [cytosol] + proton [cytosol] + hydrogenphosphate [cytosol]
   Genes: (DH53_RS11525 or DH53_RS11555) or (DH53_RS11515 or DH53_RS11565) or (DH53_RS11520 or DH53_RS11550) or DH53_RS05285 or (DH53_RS11535 or DH53_RS11545 or DH53_RS11530 or DH53_RS07890)

87. Glycyl-L-proline transport via ABC system
   ATP [cytosol] + Glycylproline [extracellular space] + Water [cytosol] → ADP [cytosol] + Glycylproline [cytosol] + proton [cytosol] + hydrogenphosphate [cytosol]
   Genes: (DH53_RS11525 or DH53_RS11555) or (DH53_RS11565 or DH53_RS11515) or (DH53_RS11550 or DH53_RS11520) or DH53_RS05285 or (DH53_RS11535 or DH53_RS11545 or DH53_RS11530 or DH53_RS07890)

88. Glycyl-L-tyrosine transport via ABC system
   ATP [cytosol] + Glycyl-L-tyrosine [extracellular space] + Water [cytosol] → ADP [cytosol] + Glycyl-L-tyrosine [cytosol] + proton [cytosol] + hydrogenphosphate [cytosol]
   Genes: (DH53_RS11525 or DH53_RS11555) or (DH53_RS11565 or DH53_RS11515) or (DH53_RS11550 or DH53_RS11520) or DH53_RS05285 or (DH53_RS11545 or DH53_RS11535 or DH53_RS11530 or DH53_RS07890)

89. Glycine Reversible Transport via Proton Symport
   Glycine [extracellular space] + proton [extracellular space] ⇌ Glycine [cytosol] + proton [cytosol]
   Genes: 931447.3.2331_7.peg or 931447.3.276_7.peg

90. H2O Transport via Diffusion
   Water [extracellular space] ⇌ Water [cytosol]

91. h2s transport (diffusion)
   Hydrogen sulfide [extracellular space] ⇌ Hydrogen sulfide [cytosol]

92. Heme transport via ABC system, EC 3.6.3.41
   ATP [cytosol] + Water [cytosol] + Protoheme [extracellular space] → ADP [cytosol] + proton [cytosol] + Protoheme [cytosol] + hydrogenphosphate [cytosol]
   Genes: DH53_RS03720 and DH53_RS03725 and (DH53_RS03730 or DH53_RS11805 or DH53_RS07325)

93. Mercury (Hg+2) ABC transporter
   ATP [cytosol] + Water [cytosol] + Hg2+ [cytosol] → ADP [cytosol] + proton [cytosol] + Hg2+ [extracellular space] + hydrogenphosphate [cytosol]
   Genes: DH53_RS05715 or DH53_RS10365

94. Transport of L-Histidine by Y+ Transporter
   L-histidine [cytosol] ⇌ L-histidine [extracellular space]
   Genes: 931447.3.145_16.peg

95. L-isoleucine reversible transport via proton symport
   proton [extracellular space] + L-isoleucine [extracellular space] ⇌ proton [cytosol] + L-isoleucine [cytosol]
   Genes: DH53_RS08250 or DH53_RS13905 or DH53_RS07665

96. Transport of L-Isoleucine  via Sodium Symport
   L-isoleucine [extracellular space] + Sodium [extracellular space] → L-isoleucine [cytosol] + Sodium [cytosol]
   Genes: 931447.3.1971_27.peg

97. Inosine Transport in via Proton Symport, Reversible
   proton [extracellular space] + Inosine [extracellular space] ⇌ proton [cytosol] + Inosine [cytosol]
   Genes: DH53_RS09430

98. Lactose transport via PEP:Pyr PTS, EC 2.8.3.1
   Lactose [extracellular space] + Phosphoenolpyruvate [cytosol] → Lactose 6-phosphate [cytosol] + Pyruvate [cytosol]
   Genes: DH53_RS03800 or DH53_RS03805 or DH53_RS03800

99. L-leucine reversible transport via proton symport
   proton [extracellular space] + L-leucine [extracellular space] ⇌ proton [cytosol] + L-leucine [cytosol]
   Genes: DH53_RS07665 or DH53_RS08250 or DH53_RS13905

100. Transport of L-Leucine via Sodium Symport
   L-leucine [extracellular space] + Sodium [extracellular space] → L-leucine [cytosol] + Sodium [cytosol]
   Genes: 931447.3.1971_27.peg

101. L-lysine transport out via proton antiport (cytoplasm to extracellular)
   proton [extracellular space] + L-lysine [cytosol] → proton [cytosol] + L-lysine [extracellular space]
   Genes: DH53_RS11060 or DH53_RS05475

102. L-Lactate Reversible Transport via Proton Symport
   proton [extracellular space] + L-lactate [extracellular space] ⇌ proton [cytosol] + L-lactate [cytosol]
   Genes: DH53_RS07300 or DH53_RS04725

103. na1[c]/malate symporter
   L-malate [extracellular space] + Sodium [extracellular space] ⇌ L-malate [cytosol] + Sodium [cytosol]
   Genes: DH53_RS06435

104. L-malate reversible transport via proton symport
   proton [extracellular space] + L-malate [extracellular space] ⇌ proton [cytosol] + L-malate [cytosol]
   Genes: DH53_RS06435

105. maltohexaose transport via ABC system
   ATP [cytosol] + Water [cytosol] + Maltohexaose [extracellular space] → ADP [cytosol] + proton [cytosol] + Maltohexaose [cytosol] + hydrogenphosphate [cytosol]
   Genes: DH53_RS07765 or DH53_RS07770 or DH53_RS07755 or DH53_RS07760

106. Maltotriose transport via ABC system, EC 3.6.3
   ATP [cytosol] + Water [cytosol] + maltotriose [extracellular space] → ADP [cytosol] + proton [cytosol] + maltotriose [cytosol] + hydrogenphosphate [cytosol]
   Genes: DH53_RS07770 and DH53_RS07755 and DH53_RS07765 and DH53_RS07760

107. maltose transport via ABC system, EC 3.6.3.19
   ATP [cytosol] + Water [cytosol] + Maltose [extracellular space] → ADP [cytosol] + proton [cytosol] + Maltose [cytosol] + hydrogenphosphate [cytosol]
   Genes: DH53_RS07755 or DH53_RS07755 or (DH53_RS07765 and DH53_RS07760 and DH53_RS07770)

108. maltose transport via PEP:Pyr PTS
   Maltose [extracellular space] + Phosphoenolpyruvate [cytosol] → Maltose 6-phosphate [cytosol] + Pyruvate [cytosol]
   Genes: DH53_RS07925 and unknown gene and DH53_RS07925 and DH53_RS12045

109. Mannose-6-phosphate transport via phosphate antiport
   D-Mannose 6-phosphate [extracellular space] + 2 hydrogenphosphate [cytosol] → D-Mannose 6-phosphate [cytosol] + 2 hydrogenphosphate [extracellular space]
   Genes: DH53_RS07795

110. mannose transport via ABC transporter
   ATP [cytosol] + Water [cytosol] + D-Mannose [extracellular space] → ADP [cytosol] + proton [cytosol] + D-Mannose [cytosol] + hydrogenphosphate [cytosol]

111. D-mannose transport via PEP:Pyr PTS
   D-Mannose [extracellular space] + Phosphoenolpyruvate [cytosol] → D-Mannose 6-phosphate [cytosol] + Pyruvate [cytosol]
   Genes: DH53_RS06175 and DH53_RS06175 and DH53_RS06175 and unknown gene and DH53_RS12045

112. L-methionyl-L-alanine transport via ABC system
   ATP [cytosol] + Water [cytosol] + L-methionyl-L-alanine [extracellular space] → ADP [cytosol] + proton [cytosol] + L-methionyl-L-alanine [cytosol] + hydrogenphosphate [cytosol]
   Genes: (DH53_RS11555 or DH53_RS11525) or (DH53_RS11515 or DH53_RS11565) or (DH53_RS11550 or DH53_RS11520) or DH53_RS05285 or (DH53_RS11535 or DH53_RS11545 or DH53_RS07890 or DH53_RS11530)

113. D-methionine transport via ABC system
   ATP [cytosol] + Water [cytosol] + D-Methionine [extracellular space] → ADP [cytosol] + proton [cytosol] + D-Methionine [cytosol] + hydrogenphosphate [cytosol]
   Genes: (DH53_RS09015 or DH53_RS11130) and (DH53_RS09010 or DH53_RS11125) and unknown gene

114. L-methionine S-oxide transport via ABC system
   ATP [cytosol] + Water [cytosol] + L-Methionine Sulfoxide [extracellular space] → ADP [cytosol] + proton [cytosol] + L-Methionine Sulfoxide [cytosol] + hydrogenphosphate [cytosol]
   Genes: (DH53_RS11125 or DH53_RS09010) and unknown gene and (DH53_RS09015 or DH53_RS11130)

115. L-methionine R-oxide transport via ABC system
   ATP [cytosol] + Water [cytosol] + L-methionine-R-sulfoxide [extracellular space] → ADP [cytosol] + proton [cytosol] + L-methionine-R-sulfoxide [cytosol] + hydrogenphosphate [cytosol]
   Genes: (DH53_RS09010 or DH53_RS11125) and unknown gene and (DH53_RS09015 or DH53_RS11130)

116. L-methionine transport via ABC system
   ATP [cytosol] + Water [cytosol] + L-methionine [extracellular space] → ADP [cytosol] + proton [cytosol] + L-methionine [cytosol] + hydrogenphosphate [cytosol]
   Genes: 931447.3.1038_23.peg or 931447.3.1040_25.peg or 931447.3.513_28.peg or 931447.3.515_26.peg

117. L-methionine reversible transport via proton symport
   proton [extracellular space] + L-methionine [extracellular space] ⇌ proton [cytosol] + L-methionine [cytosol]
   Genes: 931447.3.156.peg

118. Menaquinone Secretion/ Uptake (Menaquinone 8)
   Menaquinone 8 [cytosol] ⇌ Menaquinone 8 [extracellular space]

119. mannitol transport via PEP:Pyr PTS
   D-Mannitol [extracellular space] + Phosphoenolpyruvate [cytosol] → D-Mannitol 1-phosphate [cytosol] + Pyruvate [cytosol]
   Genes: DH53_RS12045 and unknown gene and DH53_RS18455 and DH53_RS18465 and DH53_RS18455

120. manganese transport via ABC system, EC 3.6.3.35
   ATP [cytosol] + Water [cytosol] + Mn2+ [extracellular space] → ADP [cytosol] + proton [cytosol] + Mn2+ [cytosol] + hydrogenphosphate [cytosol]
   Genes: DH53_RS10010 and unknown gene and DH53_RS10000 and DH53_RS10005

121. manganese transport in via proton symport
   proton [extracellular space] + Mn2+ [extracellular space] → proton [cytosol] + Mn2+ [cytosol]
   Genes: DH53_RS12160

122. Menaquinone 7 secretion
   Menaquinone 7 [cytosol] → Menaquinone 7 [extracellular space]

123. Nicotinic acid transport by proton symport reversible
   proton [cytosol] + Nicotinate [cytosol] ⇌ proton [extracellular space] + Nicotinate [extracellular space]

124. sodium transport out via proton antiport
   proton [extracellular space] + Sodium [cytosol] → proton [cytosol] + Sodium [extracellular space]
   Genes: (DH53_RS05135 or DH53_RS09980 or DH53_RS11645) or ((DH53_RS09980 or DH53_RS11645 or DH53_RS05135) and DH53_RS04360)

125. Nicotinamide transport by proton symport reversible
   proton [cytosol] + Nicotinamide [cytosol] ⇌ proton [extracellular space] + Nicotinamide [extracellular space]

126. Transport of Ammonium ion, EC 3.2.1.18
   Ammonium [extracellular space] ⇌ Ammonium [cytosol]

127. nickel transport via ABC system, EC 3.6.3.24
   ATP [cytosol] + Water [cytosol] + nickel [extracellular space] → ADP [cytosol] + proton [cytosol] + nickel [cytosol] + hydrogenphosphate [cytosol]
   Genes: DH53_RS06450

128. nitrate transport in via proton symport
   proton [extracellular space] + Nitrate [extracellular space] → proton [cytosol] + Nitrate [cytosol]
   Genes: DH53_RS04850

129. nitrate transport in via nitrite antiport
   Nitrite [cytosol] + Nitrate [extracellular space] → Nitrite [extracellular space] + Nitrate [cytosol]
   Genes: 931447.3.227_15.peg

130. O2 transport in via diffusion
   O2 [extracellular space] → O2 [cytosol]

131. Lead (Pb+2) ABC transporter
   ATP [cytosol] + Water [cytosol] + Lead [cytosol] → ADP [cytosol] + proton [cytosol] + Lead [extracellular space] + hydrogenphosphate [cytosol]
   Genes: DH53_RS10365 or DH53_RS05715

132. pimelate transport via diffusion, reversible
   Pimelate [extracellular space] ⇌ Pimelate [cytosol]

133. phosphate transport via ABC system, EC 3.6.3.27
   ATP [cytosol] + Water [cytosol] + hydrogenphosphate [extracellular space] → ADP [cytosol] + proton [cytosol] + 2 hydrogenphosphate [cytosol]
   Genes: DH53_RS13805 and DH53_RS13810 and DH53_RS13800 and DH53_RS13815

134. PIt6b irreversible
   proton [extracellular space] + hydrogenphosphate [extracellular space] → proton [cytosol] + hydrogenphosphate [cytosol]
   Genes: DH53_RS10165

135. PIt7ir
   3 Sodium [extracellular space] + hydrogenphosphate [extracellular space] → 3 Sodium [cytosol] + hydrogenphosphate [cytosol]
   Genes: DH53_RS07285

136. Pantothenate sodium symporter
   Sodium [extracellular space] + (R)-Pantothenate [extracellular space] → Sodium [cytosol] + (R)-Pantothenate [cytosol]
   Genes: 931447.3.2613_1.peg

137. Diphosphate export via proton symport
   proton [cytosol] + Diphosphate [cytosol] → proton [extracellular space] + Diphosphate [extracellular space]
   Genes: DH53_RS10165

138. Transport of Proline via Pat4
   L-proline [extracellular space] ⇌ L-proline [cytosol]
   Genes: DH53_RS09695

139. L proline transport in via proton symport
   proton [extracellular space] + L-proline [extracellular space] → proton [cytosol] + L-proline [cytosol]
   Genes: DH53_RS09695

140. Na+/Proline-L Symporter
   Sodium [extracellular space] + L-proline [extracellular space] → Sodium [cytosol] + L-proline [cytosol]
   Genes: DH53_RS17420

141. Putrescine-ABC transport, EC 3.6.3.31
   ATP [cytosol] + Water [cytosol] + Putrescine [extracellular space] → ADP [cytosol] + proton [cytosol] + hydrogenphosphate [cytosol] + Putrescine [cytosol]
   Genes: unknown gene and DH53_RS12140 and unknown genes and DH53_RS12145 and DH53_RS12135 and DH53_RS12130

142. riboflavin transport in via proton symport reversible
   proton [extracellular space] + Riboflavin [extracellular space] ⇌ proton [cytosol] + Riboflavin [cytosol]
   Genes: DH53_RS14315

143. salicin transport via PEP:Pyr PTS
   Phosphoenolpyruvate [cytosol] + Salicin [extracellular space] → Pyruvate [cytosol] + Salicin 6-phosphate [cytosol]
   Genes: unknown gene and DH53_RS12045 and unknown genes

144. D sorbitol transport via PEPPyr PTS
   Phosphoenolpyruvate [cytosol] + D-glucitol [extracellular space] → Pyruvate [cytosol] + D-Sorbitol 6-phosphate [cytosol]
   Genes: unknown genes and DH53_RS12045 and unknown genes

145. L-serine reversible transport via proton symport
   proton [extracellular space] + L-serine [extracellular space] ⇌ proton [cytosol] + L-serine [cytosol]
   Genes: DH53_RS15780 or DH53_RS05130

146. Siroheme transport via ABC system
   ATP [cytosol] + Water [cytosol] + Siroheme [extracellular space] → ADP [cytosol] + proton [cytosol] + hydrogenphosphate [cytosol] + Siroheme [cytosol]

147. sulfate transport in via proton symport
   proton [extracellular space] + sulfate [extracellular space] ⇌ proton [cytosol] + sulfate [cytosol]

148. spermidine transport via ABC system, EC 3.6.3.31
   ATP [cytosol] + Water [cytosol] + Spermidine [extracellular space] → ADP [cytosol] + proton [cytosol] + hydrogenphosphate [cytosol] + Spermidine [cytosol]
   Genes: DH53_RS12130 and unknown gene and DH53_RS12135 and DH53_RS12145 and DH53_RS12140 and unknown genes

149. succinate transport via proton symport
   proton [extracellular space] + Succinate [extracellular space] ⇌ proton [cytosol] + Succinate [cytosol]

150. sucrose transport via PEP:Pyr PTS, EC 2.7.1.69
   Phosphoenolpyruvate [cytosol] + Sucrose [extracellular space] → Pyruvate [cytosol] + Sucrose 6-phosphate [cytosol]
   Genes: unknown gene and DH53_RS12045 and DH53_RS04790 and DH53_RS04790

151. Thymidine Transport in via Proton Symport Reversible
   proton [extracellular space] + Thymidine [extracellular space] ⇌ proton [cytosol] + Thymidine [cytosol]
   Genes: DH53_RS09430

152. Thymidine Transport in via Sodium Symport
   Sodium [extracellular space] + Thymidine [extracellular space] → Sodium [cytosol] + Thymidine [cytosol]
   Genes: DH53_RS08290

153. thiamine transport via ABC system
   ATP [cytosol] + Water [cytosol] + Thiamin [extracellular space] → ADP [cytosol] + proton [cytosol] + hydrogenphosphate [cytosol] + Thiamin [cytosol]

154. Thiamine Transprot (Passive - Red Blood Cell)
   Thiamin [extracellular space] ⇌ Thiamin [cytosol]

155. Trimethylamine N-oxide transport via proton symport, reversible
   proton [extracellular space] + Trimethylamine N-oxide [extracellular space] ⇌ proton [cytosol] + Trimethylamine N-oxide [cytosol]

156. Trimethylamine transport via proton symport, reversible
   proton [extracellular space] + trimethylamine [extracellular space] ⇌ proton [cytosol] + trimethylamine [cytosol]

157. trehalose transport via PEP:Pyr PTS, EC 2.7.1.69
   Phosphoenolpyruvate [cytosol] + Trehalose [extracellular space] → Pyruvate [cytosol] + alpha,alpha-Trehalose 6-phosphate [cytosol]
   Genes: DH53_RS09070 and DH53_RS12045 and unknown gene and DH53_RS09070

158. uracil transport in via proton symport
   proton [extracellular space] + uracil [extracellular space] → proton [cytosol] + uracil [cytosol]
   Genes: DH53_RS12660

159. Urea Transport via Facilitate Diffusion
   Urea [extracellular space] ⇌ Urea [cytosol]
   Genes: DH53_RS04285

160. Uridine Transport in via Proton Symport Reversible
   proton [extracellular space] + Uridine [extracellular space] ⇌ proton [cytosol] + Uridine [cytosol]
   Genes: DH53_RS09430

161. Uridine Transport in via Sodium Symport
   Sodium [extracellular space] + Uridine [extracellular space] → Sodium [cytosol] + Uridine [cytosol]
   Genes: DH53_RS08290

162. L-valine reversible transport via proton symport
   proton [extracellular space] + L-valine [extracellular space] ⇌ proton [cytosol] + L-valine [cytosol]
   Genes: DH53_RS08250 or DH53_RS13905 or DH53_RS07665

163. L-Valine Transport in via Sodium Symport
   Sodium [extracellular space] + L-valine [extracellular space] → Sodium [cytosol] + L-valine [cytosol]
   Genes: 931447.3.1971_27.peg

164. xanthine transport in via proton symport
   proton [extracellular space] + Xanthine [extracellular space] → proton [cytosol] + Xanthine [cytosol]
   Genes: 931447.3.990.peg

165. zinc transport via ABC system, EC 3.6.3.5
   ATP [cytosol] + Water [cytosol] + Zinc [extracellular space] → ADP [cytosol] + proton [cytosol] + hydrogenphosphate [cytosol] + Zinc [cytosol]
   Genes: unknown gene and DH53_RS15020 and DH53_RS15025

166. Major Facilitator (Mfs) Tcdb:2.A.18.6.3
   L-glutamate [extracellular space] + Sodium [extracellular space] → L-glutamate [cytosol] + Sodium [cytosol]
   Genes: DH53_RS04590

167. Free Diffusion
   formaldehyde [extracellular space] ⇌ formaldehyde [cytosol]

168. Y+Lat2 Utilized Transport
   L-arginine [extracellular space] + Ornithine [cytosol] ⇌ L-arginine [cytosol] + Ornithine [extracellular space]
   Genes: 931447.3.1702.peg or 931447.3.462.peg or 931447.3.656.peg

169. Major Facilitator(MFS) TCDB:2.A.1.14.6
   Chloride [extracellular space] ⇌ Chloride [cytosol]

170. Adenosylcobalamin transport via ABC system
   Adenosylcobalamin [extracellular space] + ATP [cytosol] + Water [cytosol] → Adenosylcobalamin [cytosol] + ADP [cytosol] + proton [cytosol] + hydrogenphosphate [cytosol]
   Genes: 931447.3.1190_55.peg

171. Release of B12 by SIMPle Diffusion
   Adenosylcobalamin [cytosol] → Adenosylcobalamin [extracellular space]

172. Cob(1)alamin transport via ABC system, EC 3.6.3.33
   ATP [cytosol] + Cob(I)alamin [extracellular space] + Water [cytosol] → ADP [cytosol] + Cob(I)alamin [cytosol] + proton [cytosol] + hydrogenphosphate [cytosol]

173. Cobalamin secretion
   Cob(I)alamin [cytosol] → Cob(I)alamin [extracellular space]

174. Copper transport via ABC system, EC 3.6.3.4
   ATP [cytosol] + Cu2+ [extracellular space] + Water [cytosol] → ADP [cytosol] + Cu2+ [cytosol] + proton [cytosol] + hydrogenphosphate [cytosol]
   Genes: DH53_RS10365 or DH53_RS05715

175. Copper export via ATPase, EC 3.6.3, 3.6.3.4
   ATP [cytosol] + Cu2+ [cytosol] + Water [cytosol] → ADP [cytosol] + Cu2+ [extracellular space] + proton [cytosol] + hydrogenphosphate [cytosol]
   Genes: DH53_RS05715 or DH53_RS10365

176. H+/K+ Gastric/Non-Gastric P-ATPase And ABC ATPase, EC 3.6.3.10, 3.6.3.12
   ATP [cytosol] + Water [cytosol] + potassium [extracellular space] → ADP [cytosol] + proton [extracellular space] + potassium [cytosol] + hydrogenphosphate [cytosol]
   Genes: (DH53_RS18050 or DH53_RS07120) or (DH53_RS18055 or DH53_RS07115) or DH53_RS18045

177. potassium transport via uniport reversible (facilitated diffusion)
   potassium [extracellular space] ⇌ potassium [cytosol]

178. potassium proton antiporter irreversible
   proton [extracellular space] + potassium [cytosol] → proton [cytosol] + potassium [extracellular space]
   Genes: DH53_RS12065

179. ammonium transport out via K+ antiport
   potassium [cytosol] + Ammonium [extracellular space] → potassium [extracellular space] + Ammonium [cytosol]
   Genes: DH53_RS17830

180. magnesium transport via ABC system, EC 3.6.3.2
   ATP [cytosol] + Water [cytosol] + magnesium [extracellular space] → ADP [cytosol] + proton [cytosol] + magnesium [cytosol] + hydrogenphosphate [cytosol]

181. magnesium transport in/out via permease (no H+)
   magnesium [cytosol] ⇌ magnesium [extracellular space]
   Genes: DH53_RS04785 or DH53_RS04600

182. D-ribose transport out via ABC system
   ATP [cytosol] + Water [cytosol] + D-ribose [cytosol] → ADP [cytosol] + proton [cytosol] + hydrogenphosphate [cytosol] + D-ribose [extracellular space]
   Genes: unknown gene and DH53_RS08080 and unknown genes

183. D-ribose transport via ABC system, EC 3.6.3.17
   ATP [cytosol] + Water [cytosol] + D-ribose [extracellular space] → ADP [cytosol] + proton [cytosol] + hydrogenphosphate [cytosol] + D-ribose [cytosol]
   Genes: unknown genes and DH53_RS08080) or DH53_RS08085